Pathway: Metabolic pathways - Burkholderia sp. THE68 (part 5 of 7)
KEGG pathway burt01100
Organism: Burkholderia sp. THE68 (Prokaryotes > Bacteria > Betaproteobacteria > Burkholderia)
Derived from the reference map by orthology, which does not show that the pathway is active here.
Only part of this genome's gene assignments is listed here.

[Further reactions]
- Phosphoenolpyruvate <=> Pyruvate. ATP + Pyruvate <=> ADP + Phosphoenolpyruvate (R00200, EC 2.7.1.40). Catalysed by pyruvate kinase: pykA (BTHE68_04570), pyk (BTHE68_41050).
- Glutarate + 2-Oxoglutarate <=> (S)-2-Hydroxyglutarate + Succinate. Glutarate + 2-Oxoglutarate + Oxygen <=> (S)-2-Hydroxyglutarate + Succinate + CO2 (R12216, EC 1.14.11.64). Catalysed by glutarate dioxygenase: csiD (BTHE68_48950).
- Glutaryl-CoA <=> Crotonoyl-CoA. Glutaryl-CoA + Electron-transferring flavoprotein <=> Crotonoyl-CoA + Reduced electron-transferring flavoprotein + CO2 (R02488, EC 1.3.8.6). Catalysed by glutaryl-CoA dehydrogenase: BTHE68_20480.
- D-Ribulose 1-phosphate <=> Glycerone phosphate. D-Ribulose 1-phosphate <=> Glycerone phosphate + Glycolaldehyde (R12696, EC 4.1.2.17). Catalysed by L-fuculose-phosphate aldolase: BTHE68_40400.
- Demethylmenaquinol <=> Menaquinol. Demethylmenaquinol + S-Adenosyl-L-methionine <=> Menaquinol + S-Adenosyl-L-homocysteine (R09736, EC 2.1.1.163). Catalysed by demethylmenaquinone methyltransferase / 2-methoxy-6-polyprenyl-1,4-benzoquinol methylase: ubiE_1, menG.
- UDP-glucose <=> UDP-glucuronate. UDP-glucose + H2O + 2 NAD+ <=> UDP-glucuronate + 2 NADH + 2 H+ (R00286, EC 1.1.1.22). Catalysed by UDPglucose 6-dehydrogenase: udg (BTHE68_18640).
- trans-Cinnamate <=> cis-3-(3-Carboxyethenyl)-3,5-cyclohexadiene-1,2-diol. trans-Cinnamate + Oxygen + NADH + H+ <=> cis-3-(3-Carboxyethenyl)-3,5-cyclohexadiene-1,2-diol + NAD+ (R06783, EC 1.14.12.19). Catalysed by 3-phenylpropionate/trans-cinnamate dioxygenase ferredoxin reductase component: BTHE68_57100, BTHE68_70010; 3-phenylpropionate/trans-cinnamate dioxygenase ferredoxin component: BTHE68_54610.
- p-Tolualdehyde <=> Toluate. p-Tolualdehyde + NADP+ + H2O <=> Toluate + NADPH + H+ (R05289, EC 1.2.1.28). Catalysed by benzaldehyde dehydrogenase (NAD): BTHE68_39520.
- 2-Methylbenzaldehyde <=> o-Toluate. 2-Methylbenzaldehyde + NADP+ + H2O <=> o-Toluate + NADPH + H+ (R05663, EC 1.2.1.28). Catalysed by benzaldehyde dehydrogenase (NAD): BTHE68_39520.
- 3-Methylbenzaldehyde <=> m-Methylbenzoate. 3-Methylbenzaldehyde + NADP+ + H2O <=> m-Methylbenzoate + NADPH + H+ (R05664, EC 1.2.1.28). Catalysed by benzaldehyde dehydrogenase (NAD): BTHE68_39520.
- Phenylacetic acid <=> Phenylacetyl-CoA. ATP + Phenylacetic acid + CoA <=> AMP + Diphosphate + Phenylacetyl-CoA (R02539, EC 6.2.1.30). Catalysed by phenylacetate-CoA ligase: BTHE68_53180.
- Phenylacetyl-CoA <=> 2-(1,2-Epoxy-1,2-dihydrophenyl)acetyl-CoA. Phenylacetyl-CoA + Oxygen + NADPH + H+ <=> 2-(1,2-Epoxy-1,2-dihydrophenyl)acetyl-CoA + H2O + NADP+ (R09838, EC 1.14.13.149). Catalysed by ring-1,2-phenylacetyl-CoA epoxidase subunit PaaA: paaA_1 (BTHE68_13310), paaA_3 (BTHE68_23560); ring-1,2-phenylacetyl-CoA epoxidase subunit PaaB: paaB_1 (BTHE68_13300), paaB_2 (BTHE68_23570); ring-1,2-phenylacetyl-CoA epoxidase subunit PaaC: paaC_1 (BTHE68_13290), paaC_2 (BTHE68_23580); ring-1,2-phenylacetyl-CoA epoxidase subunit PaaD: paaD_1 (BTHE68_13280), paaD_2 (BTHE68_23590); ring-1,2-phenylacetyl-CoA epoxidase subunit PaaE: paaE_1 (BTHE68_13270), paaE_2 (BTHE68_23600).
- Coproporphyrin III <=> Fe-coproporphyrin III. Fe-coproporphyrin III + 2 H+ <=> Coproporphyrin III + Fe2+ (R11329, EC 4.99.1.9). Catalysed by protoporphyrin/coproporphyrin ferrochelatase: hemH.
- 3-Methylbutanoyl-CoA <=> 3-Methylcrotonyl-CoA. 3-Methylbutanoyl-CoA + FAD <=> 3-Methylcrotonyl-CoA + FADH2 (R04095, EC 1.3.8.7). Catalysed by acyl-CoA dehydrogenase: BTHE68_58820.
- 3-Methylglutaconyl-CoA <=> (S)-3-Hydroxy-3-methylglutaryl-CoA. (S)-3-Hydroxy-3-methylglutaryl-CoA <=> 3-Methylglutaconyl-CoA + H2O (R02085, EC 4.2.1.18). Catalysed by methylglutaconyl-CoA hydratase: BTHE68_64290.
- D-Mannose 6-phosphate <=> D-Mannose 1-phosphate (R01818, EC 5.4.2.8). Catalysed by phosphomannomutase / phosphoglucomutase: BTHE68_19230.
- L-Galactose <=> L-Galactono-1,4-lactone. L-Galactose + NAD+ <=> L-Galactono-1,4-lactone + NADH + H+ (R07675, EC 1.1.1.122). Catalysed by D-threo-aldose 1-dehydrogenase: fdh (BTHE68_41960).
- Biphenyl <=> cis-2,3-Dihydro-2,3-dihydroxybiphenyl. Biphenyl + Oxygen + NADH + H+ <=> cis-2,3-Dihydro-2,3-dihydroxybiphenyl + NAD+ (R05263, EC 1.14.12.18). Catalysed by biphenyl 2,3-dioxygenase ferredoxin component: mocE (BTHE68_67780).
- Biphenyl <=> cis-2,3-Dihydro-2,3-dihydroxybiphenyl. Biphenyl + Oxygen + NADPH + H+ <=> cis-2,3-Dihydro-2,3-dihydroxybiphenyl + NADP+ (R05264, EC 1.14.12.18). Catalysed by biphenyl 2,3-dioxygenase ferredoxin component: mocE.
- 4-Chlorobiphenyl <=> cis-2,3-Dihydro-2,3-dihydroxy-4'-chlorobiphenyl. 4-Chlorobiphenyl + Oxygen + NADH + H+ <=> cis-2,3-Dihydro-2,3-dihydroxy-4'-chlorobiphenyl + NAD+ (R05261, EC 1.14.12.18). Catalysed by biphenyl 2,3-dioxygenase ferredoxin component: mocE.
- 4-Chlorobiphenyl <=> cis-2,3-Dihydro-2,3-dihydroxy-4'-chlorobiphenyl. 4-Chlorobiphenyl + Oxygen + NADPH + H+ <=> cis-2,3-Dihydro-2,3-dihydroxy-4'-chlorobiphenyl + NADP+ (R05262, EC 1.14.12.18). Catalysed by biphenyl 2,3-dioxygenase ferredoxin component: mocE.
- CO2 <=> Formylmethanofuran. Formylmethanofuran + 2 Oxidized ferredoxin + H2O <=> Methanofuran + 2 Reduced ferredoxin + CO2 + 2 H+ (R03015, EC 1.2.7.12). Catalysed by formylmethanofuran dehydrogenase subunit A: fwdA (BTHE68_38690).
- Formylmethanofuran <=> 5-Formyl-5,6,7,8-tetrahydromethanopterin. Formylmethanofuran + 5,6,7,8-Tetrahydromethanopterin <=> Methanofuran + 5-Formyl-5,6,7,8-tetrahydromethanopterin (R03390, EC 2.3.1.101). Catalysed by formylmethanofuran--tetrahydromethanopterin N-formyltransferase: ffsA (BTHE68_38700).
- 5-Formyl-5,6,7,8-tetrahydromethanopterin <=> 5,10-Methenyltetrahydromethanopterin. 5,10-Methenyltetrahydromethanopterin + H2O <=> 5-Formyl-5,6,7,8-tetrahydromethanopterin + H+ (R03464, EC 3.5.4.27). Catalysed by methenyltetrahydromethanopterin cyclohydrolase: mch (BTHE68_38430).
- Anthraniloyl-CoA <=> 2-Methylquinolin-4-ol. Anthraniloyl-CoA + 2 Malonyl-CoA <=> 2-Methylquinolin-4-ol + 3 CO2 + 3 CoA (R12049, EC 2.3.1.-). Catalysed by acyl carrier protein: BTHE68_57780.
- Indoleglycerol phosphate <=> Indole. Indoleglycerol phosphate <=> Indole + D-Glyceraldehyde 3-phosphate (R02340, EC 4.2.1.20). Catalysed by tryptophan synthase alpha chain: trpA.
- Acetate <=> Acetyl phosphate. ATP + Acetate <=> ADP + Acetyl phosphate (R00315, EC 2.7.2.1). Catalysed by acetate kinase: ackA (BTHE68_60170).
- L-Gulonate <=> L-Gulono-1,4-lactone. L-Gulono-1,4-lactone + H2O <=> L-Gulonate (R02933, EC 3.1.1.17). Catalysed by gluconolactonase: BTHE68_36470.
- 5,10-Methylenetetrahydrofolate <=> 5-Methyltetrahydrofolate. 5-Methyltetrahydrofolate + NAD+ <=> 5,10-Methylenetetrahydrofolate + NADH + H+ (R07168, EC 1.5.1.54). Catalysed by methylenetetrahydrofolate reductase (NADH): metF (BTHE68_24450).
- L-4-Hydroxyphenylglycine + L-Arginine + L-Serine <=> Nocardicin G. 5 ATP + 3 L-4-Hydroxyphenylglycine + L-Arginine + L-Serine + H2O <=> 5 AMP + 5 Diphosphate + Nocardicin G + L-4-Hydroxyphenylglycyl-L-arginine (R10880). Catalysed by MbtH protein: BTHE68_66880.
- 2-Dehydro-3-deoxy-D-galactonate <=> 2-Dehydro-3-deoxy-6-phospho-D-galactonate. ATP + 2-Dehydro-3-deoxy-D-galactonate <=> ADP + 2-Dehydro-3-deoxy-6-phospho-D-galactonate (R03387, EC 2.7.1.58). Catalysed by 2-dehydro-3-deoxygalactonokinase: dgoK (BTHE68_21240).
- Phosphoenolpyruvate <=> 3-Phosphonopyruvate (R00661, EC 5.4.2.9). Catalysed by phosphoenolpyruvate phosphomutase: pepM (BTHE68_06820).
- 3-Phosphonopyruvate <=> Phosphonoacetaldehyde. 3-Phosphonopyruvate <=> Phosphonoacetaldehyde + CO2 (R04053, EC 4.1.1.82). Catalysed by phosphonopyruvate decarboxylase: BTHE68_06830.
- IMP <=> Inosine. IMP + H2O <=> Inosine + Orthophosphate (R01126, EC 3.1.3.5). Catalysed by 5'/3'-nucleotidase: surE_1, surE_2.
- AMP <=> Adenosine. AMP + H2O <=> Adenosine + Orthophosphate (R00183, EC 3.1.3.5). Catalysed by 5'/3'-nucleotidase: surE_1, surE_2.
- Hypoxanthine <=> Xanthine. Hypoxanthine + NAD+ + H2O <=> Xanthine + NADH + H+ (R01768, EC 1.17.1.4). Catalysed by xanthine dehydrogenase YagR molybdenum-binding subunit: BTHE68_67100; xanthine dehydrogenase YagS FAD-binding subunit: BTHE68_67110; xanthine dehydrogenase large subunit: xdhB_2.
- Thiamin monophosphate <=> Thiamine. Thiamin monophosphate + H2O <=> Thiamine + Orthophosphate (R02135, EC 3.1.3.100). Catalysed by ribosome biogenesis GTPase / thiamine phosphate phosphatase: rsgA (BTHE68_18400).
- UDP-N-acetyl-alpha-D-glucosamine <=> UDP-2-acetamido-2,6-dideoxy-beta-L-arabino-hexos-4-ulose. UDP-N-acetyl-alpha-D-glucosamine <=> UDP-2-acetamido-2,6-dideoxy-beta-L-arabino-hexos-4-ulose + H2O (R09697, EC 4.2.1.115). Catalysed by UDP-N-acetylglucosamine 4,6-dehydratase: pseB (BTHE68_24290).
- 2-trans,6-trans-Farnesal <=> Farnesoic acid. 2-trans,6-trans-Farnesal + NAD+ + H2O <=> Farnesoic acid + NADH + H+ (R08146, EC 1.2.1.3). Catalysed by aldehyde dehydrogenase (NAD+): BTHE68_55240.
- Uracil <=> 5,6-Dihydrouracil. 5,6-Dihydrouracil + NAD+ <=> Uracil + NADH + H+ (R00977, EC 1.3.1.1). Catalysed by dihydropyrimidine dehydrogenase (NAD+) subunit PreT: gltB2 (BTHE68_30130).
- Thymine <=> (R)-5,6-Dihydrothymine. (R)-5,6-Dihydrothymine + NAD+ <=> Thymine + NADH + H+ (R11026, EC 1.3.1.1). Catalysed by dihydropyrimidine dehydrogenase (NAD+) subunit PreT: gltB2.
- (S)-Malate <=> Glyoxylate. (S)-Malate + CoA <=> Acetyl-CoA + H2O + Glyoxylate (R00472, EC 2.3.3.9). Catalysed by malate synthase: aceB (BTHE68_10260), glcB_1 (BTHE68_40750), glcB_2 (BTHE68_67060).
- Allantoate <=> Urea. Allantoate + H2O <=> (S)-Ureidoglycolate + Urea (R02422, EC 3.5.3.4). Catalysed by allantoicase: alc1 (BTHE68_11050), alc2 (BTHE68_20960).
- Maleic acid <=> Fumarate (R01087, EC 5.2.1.1). Catalysed by maleate isomerase: maiA_1 (BTHE68_42500), maiA_2 (BTHE68_44270), BTHE68_52460, maiA_3 (BTHE68_70080), maiA_4 (BTHE68_72430).
- L-Threonine <=> 2-Oxobutanoate. L-Threonine <=> 2-Oxobutanoate + Ammonia (R00996, EC 4.3.1.19). Catalysed by threonine dehydratase: BTHE68_35380.
- (Gal)1 (GlcNAc)2 (S)1 <=> (Gal)1 (GlcNAc)1 (S)1. G13074 + H2O <=> G01391 + N-Acetyl-D-glucosamine (R07809, EC 3.2.1.52). Catalysed by hexosaminidase: BTHE68_12340.
- (Gal)1 (GlcNAc)2 (S)2 <=> (Gal)1 (GlcNAc)1 (S)1. G13073 + H2O <=> G01391 + N-Acetyl-D-glucosamine 6-sulfate (R07810, EC 3.2.1.52). Catalysed by hexosaminidase: BTHE68_12340.
- L-Serine <=> O-Acetyl-L-serine. L-Serine + Acetyl-CoA <=> O-Acetyl-L-serine + CoA (R00586, EC 2.3.1.30). Catalysed by serine O-acetyltransferase: BTHE68_36400.
- (2R)-3-Sulfolactate <=> 3-Sulfopyruvate. (2R)-3-Sulfolactate + NAD+ <=> 3-Sulfopyruvate + NADH + H+ (R07136, EC 1.1.1.37). Catalysed by malate dehydrogenase: mdh.
- Reduced FMN <=> FMN. Reduced FMN + NAD+ <=> FMN + NADH + H+ (R05705, EC 1.5.1.36, 1.5.1.-). Catalysed by flavin reductase (NADH): hpaC (BTHE68_33320); flavin reductase ActVB: BTHE68_47210.
- p-Cumate <=> cis-2,3-Dihydroxy-2,3-dihydro-p-cumate. p-Cumate + Oxygen + NADH + H+ <=> cis-2,3-Dihydroxy-2,3-dihydro-p-cumate + NAD+ (R05247, EC 1.14.12.25). Catalysed by p-cumate 2,3-dioxygenase ferredoxin component: hcaC (BTHE68_57080).
- 2,3-Dihydroxy-p-cumate <=> 2-Hydroxy-3-carboxy-6-oxo-7-methylocta-2,4-dienoate. 2,3-Dihydroxy-p-cumate + Oxygen <=> 2-Hydroxy-3-carboxy-6-oxo-7-methylocta-2,4-dienoate (R05248, EC 1.13.11.-). Catalysed by 2,3-dihydroxy-p-cumate/2,3-dihydroxybenzoate 3,4-dioxygenase: BTHE68_57010.
- 2-Hydroxy-3-carboxy-6-oxo-7-methylocta-2,4-dienoate <=> 2-Hydroxy-6-oxo-7-methylocta-2,4-dienoate. 2-Hydroxy-3-carboxy-6-oxo-7-methylocta-2,4-dienoate <=> 2-Hydroxy-6-oxo-7-methylocta-2,4-dienoate + CO2 (R05377, EC 4.1.1.-). Catalysed by HCOMODA/2-hydroxy-3-carboxy-muconic semialdehyde decarboxylase: BTHE68_57020.
- D-Tagaturonate <=> D-Altronate. D-Altronate + NAD+ <=> D-Tagaturonate + NADH + H+ (R02555, EC 1.1.1.58). Catalysed by tagaturonate reductase: uxaB (BTHE68_22380).
- Uracil <=> (Z)-3-Ureidoacrylate peracid. Uracil + Reduced FMN + Oxygen <=> (Z)-3-Ureidoacrylate peracid + FMN (R09936, EC 1.14.99.46). Catalysed by flavin reductase: rutF_1 (BTHE68_40880), rutF_2 (BTHE68_42700), BTHE68_47150.
- 3-Aminopropanal <=> beta-Alanine. 3-Aminopropanal + NAD+ + H2O <=> beta-Alanine + NADH + H+ (R00904, EC 1.2.1.3). Catalysed by aldehyde dehydrogenase (NAD+): BTHE68_55240.
- 8-Amino-7-(carboxyamino)nonanoate <=> Dethiobiotin. 8-Amino-7-(carboxyamino)nonanoate + ATP <=> Dethiobiotin + ADP + Orthophosphate (R12934, EC 6.3.3.3). Catalysed by dethiobiotin synthetase: bioD_1, bioD_2.
- L-Histidine <=> Hercynine. L-Histidine + 3 S-Adenosyl-L-methionine + H+ <=> Hercynine + 3 S-Adenosyl-L-homocysteine (R01169, EC 2.1.1.44). Catalysed by L-histidine Nalpha-methyltransferase: egtD (BTHE68_38980).
- 1D-myo-Inositol 3-phosphate <=> myo-Inositol. 1D-myo-Inositol 3-phosphate + H2O <=> myo-Inositol + Orthophosphate (R01187, EC 3.1.3.25). Catalysed by myo-inositol-1(or 4)-monophosphatase: suhB (BTHE68_16150).
- N4-Acetylaminobutanal <=> 4-Acetamidobutanoate. N4-Acetylaminobutanal + NAD+ + H2O <=> 4-Acetamidobutanoate + NADH + H+ (R05050, EC 1.2.1.3). Catalysed by aldehyde dehydrogenase (NAD+): BTHE68_55240.
- gamma-Glutamyl-gamma-aminobutyraldehyde <=> 4-(L-gamma-Glutamylamino)butanoate. gamma-Glutamyl-gamma-aminobutyraldehyde + NAD+ + H2O <=> 4-(L-gamma-Glutamylamino)butanoate + NADH + H+ (R07417, EC 1.2.1.99). Catalysed by 4-(gamma-glutamylamino)butanal dehydrogenase: dhaL (BTHE68_69710).
- gamma-Glutamyl-gamma-aminobutyraldehyde <=> 4-(L-gamma-Glutamylamino)butanoate. gamma-Glutamyl-gamma-aminobutyraldehyde + NADP+ + H2O <=> 4-(L-gamma-Glutamylamino)butanoate + NADPH + H+ (R07418, EC 1.2.1.99). Catalysed by 4-(gamma-glutamylamino)butanal dehydrogenase: dhaL.
- (S)-Malate <=> Pyruvate + CO2. (S)-Malate + NADP+ <=> Pyruvate + CO2 + NADPH + H+ (R00216, EC 1.1.1.40). Catalysed by malate dehydrogenase (oxaloacetate-decarboxylating)(NADP+): maeB (BTHE68_21100), maeB-2 (BTHE68_23680).
- Sulfate <=> Adenylyl sulfate. ATP + Sulfate <=> Diphosphate + Adenylyl sulfate (R00529, EC 2.7.7.4). Catalysed by sulfate adenylyltransferase subunit 1: cysN (BTHE68_05800); sulfate adenylyltransferase subunit 2: cysD-1 (BTHE68_05790).
- D-Galactose <=> alpha-D-Galactose (R10619, EC 5.1.3.3). Catalysed by aldose 1-epimerase: BTHE68_32520.
- cis-4-Hydroxy-D-proline <=> 1-Pyrroline-4-hydroxy-2-carboxylate. cis-4-Hydroxy-D-proline + Acceptor <=> 1-Pyrroline-4-hydroxy-2-carboxylate + Reduced acceptor (R11428, EC 1.5.99.-). Catalysed by D-hydroxyproline dehydrogenase subunit beta: BTHE68_31400; D-hydroxyproline dehydrogenase subunit alpha: BTHE68_31420.
- 2,5-Dioxopentanoate <=> 2-Oxoglutarate. 2,5-Dioxopentanoate + NADP+ + H2O <=> 2-Oxoglutarate + NADPH + H+ (R00264, EC 1.2.1.3). Catalysed by aldehyde dehydrogenase (NAD+): BTHE68_55240.
- (S)-1-Pyrroline-5-carboxylate <=> L-Proline. L-Proline + NAD+ <=> (S)-1-Pyrroline-5-carboxylate + NADH + H+ (R01248, EC 1.5.1.2). Catalysed by pyrroline-5-carboxylate reductase: proC, proC1.
- Sedoheptulose 7-phosphate <=> D-glycero-alpha-D-manno-Heptose 7-phosphate (R09769, EC 5.3.1.28). Catalysed by D-sedoheptulose 7-phosphate isomerase: gmhA.
- 3-(Methylthio)propanoyl-CoA <=> 3-(Methylthio)acryloyl-CoA. 3-(Methylthio)propanoyl-CoA + Acceptor <=> 3-(Methylthio)acryloyl-CoA + Reduced acceptor (R11130, EC 1.3.99.41). Catalysed by 3-(methylsulfanyl)propanoyl-CoA dehydrogenase: BTHE68_02910.
- 3-Phosphonooxypyruvate <=> O-Phospho-L-serine. O-Phospho-L-serine + 2-Oxoglutarate <=> 3-Phosphonooxypyruvate + L-Glutamate (R04173, EC 2.6.1.52). Catalysed by phosphoserine aminotransferase: serC.
- 4-Aminobutanoate <=> Succinate semialdehyde. 4-Aminobutanoate + 2-Oxoglutarate <=> Succinate semialdehyde + L-Glutamate (R01648, EC 2.6.1.19). Catalysed by 4-aminobutyrate aminotransferase: gabT (BTHE68_29060).
- Prephenate <=> L-Arogenate. Oxaloacetate + L-Arogenate <=> L-Aspartate + Prephenate (R01731, EC 2.6.1.57). Catalysed by aromatic-amino-acid transaminase: tyrB-2, tyrB-1, tyrB1.
- Benzaldehyde <=> Benzoate. Benzaldehyde + NAD+ + H2O <=> Benzoate + NADH + H+ (R01419, EC 1.2.1.28). Catalysed by benzaldehyde dehydrogenase (NAD): BTHE68_39520.
- Pectate <=> Digalacturonate. Pectate + H2O <=> Digalacturonate + Pectate (R02360, EC 3.2.1.15). Catalysed by polygalacturonase: pglA (BTHE68_60500).
- Phosphatidate <=> CDP-diacylglycerol. CTP + Phosphatidate <=> Diphosphate + CDP-diacylglycerol (R01799, EC 2.7.7.41). Catalysed by phosphatidate cytidylyltransferase: cdsA (BTHE68_10680).
- L-Arogenate <=> L-Phenylalanine. L-Arogenate <=> L-Phenylalanine + H2O + CO2 (R00691, EC 4.2.1.51, 4.2.1.91). Catalysed by cyclohexadienyl dehydratase: pheC.
- N-Acylsphingosine <=> Glucosylceramide. UDP-glucose + N-Acylsphingosine <=> UDP + Glucosylceramide (R01497, EC 2.4.1.80). Catalysed by ceramide glucosyltransferase: BTHE68_41590, BTHE68_49270.
- Benzene <=> Phenol. Benzene + Oxygen + NADH + H+ <=> Phenol + NAD+ + H2O (R10042, EC 1.14.13.244). Catalysed by phenol/toluene 2-monooxygenase (NADH) P3/A3: mphN (BTHE68_46880); phenol/toluene 2-monooxygenase (NADH) P1/A1: mphL (BTHE68_46860); phenol/toluene 2-monooxygenase (NADH) P4/A4: mphO (BTHE68_46890); phenol/toluene 2-monooxygenase (NADH) P5/A5: mphP (BTHE68_46900).
- Phenol <=> Catechol. Phenol + Oxygen + NADH + H+ <=> Catechol + NAD+ + H2O (R10043, EC 1.14.13.244). Catalysed by phenol/toluene 2-monooxygenase (NADH) P3/A3: mphN; phenol/toluene 2-monooxygenase (NADH) P1/A1: mphL; phenol/toluene 2-monooxygenase (NADH) P4/A4: mphO; phenol/toluene 2-monooxygenase (NADH) P5/A5: mphP.
- Nitrite <=> Ammonia. Ammonia + 3 NAD+ + 2 H2O <=> Nitrite + 3 NADH + 3 H+ (R00787, EC 1.7.1.15, 1.7.1.4). Catalysed by nitrite reductase (NADH) large subunit: nirB (BTHE68_31140); nitrite reductase (NADH) small subunit: nirD-2 (BTHE68_31150); nitrite reductase [NAD(P)H] large subunit: BTHE68_31160.
- Nitrite <=> Ammonia. Ammonia + 3 NADP+ + 2 H2O <=> Nitrite + 3 NADPH + 3 H+ (R00789, EC 1.7.1.4). Catalysed by nitrite reductase [NAD(P)H] large subunit: BTHE68_31160.
- Methanol <=> Formaldehyde. Methanol + 2 Ferricytochrome cL <=> Formaldehyde + 2 Ferrocytochrome cL + 2 H+ (R01146, EC 1.1.2.10). Catalysed by lanthanide-dependent methanol dehydrogenase: mxaF' (BTHE68_38380).
- Hexadecanoic acid <=> Palmitoyl-CoA. ATP + Hexadecanoic acid + CoA <=> AMP + Palmitoyl-CoA + Diphosphate (R01280, EC 6.2.1.3). Catalysed by long-chain-fatty-acid---CoA ligase: fadD_1 (BTHE68_14890), fadD_2 (BTHE68_21910).
- Ubiquinone + NADH + H+ => Ubiquinol + NAD+. Ubiquinone + NADH + H+ + 4 H+ <=> Ubiquinol + NAD+ + 4 H+ (R11945, EC 7.1.1.2). Catalysed by NADH-quinone oxidoreductase subunit A: nuoA (BTHE68_15760); NADH-quinone oxidoreductase subunit B: nuoB1 (BTHE68_15750); NADH-quinone oxidoreductase subunit C: nuoC (BTHE68_15740); NADH-quinone oxidoreductase subunit D: nuoD (BTHE68_15730); NADH-quinone oxidoreductase subunit E: nuoE (BTHE68_15720); NADH-quinone oxidoreductase subunit F: nuoF (BTHE68_15710); NADH-quinone oxidoreductase subunit G: nuoG (BTHE68_15700); NADH-quinone oxidoreductase subunit H: nuoH (BTHE68_15690); NADH-quinone oxidoreductase subunit I: nuoI (BTHE68_15680); NADH-quinone oxidoreductase subunit J: nuoJ (BTHE68_15670); NADH-quinone oxidoreductase subunit K: nuoK (BTHE68_15660); NADH-quinone oxidoreductase subunit L: nuoL (BTHE68_15650); NADH-quinone oxidoreductase subunit M: nuoM_1 (BTHE68_15640), nuoM_2 (BTHE68_55680); NADH-quinone oxidoreductase subunit N: nuoN (BTHE68_15630).
- D-Ribose 5-phosphate <=> 5-Phospho-alpha-D-ribose 1-diphosphate. ATP + D-Ribose 5-phosphate <=> AMP + 5-Phospho-alpha-D-ribose 1-diphosphate (R01049, EC 2.7.6.1). Catalysed by ribose-phosphate pyrophosphokinase: prs (BTHE68_02300).
- 2-Oxoadipate <=> Glutaryl-CoA. 2-Oxoadipate + CoA + NAD+ <=> Glutaryl-CoA + CO2 + NADH + H+ (R01933, EC 1.2.1.-). Catalysed by dihydrolipoyl dehydrogenase: odhL_1; 2-oxoglutarate dehydrogenase E2 component (dihydrolipoamide succinyltransferase): sucB.
- Malonyl-[acyl-carrier protein] + Hexadecanoyl-[acp] <=> 3-Oxostearoyl-[acp]. Hexadecanoyl-[acp] + Malonyl-[acyl-carrier protein] <=> 3-Oxostearoyl-[acp] + Acyl-carrier protein + CO2 (R07762, EC 2.3.1.179, 2.3.1.41). Catalysed by 3-oxoacyl-[acyl-carrier-protein] synthase I: fabF_2; 3-oxoacyl-[acyl-carrier-protein] synthase II: fabF_1.
- 3-Oxostearoyl-[acp] <=> (3R)-3-Hydroxyoctadecanoyl-[acyl-carrier protein]. 3-Oxostearoyl-[acp] + NADPH + H+ <=> (3R)-3-Hydroxyoctadecanoyl-[acyl-carrier protein] + NADP+ (R07763, EC 1.1.1.100). Catalysed by 3-oxoacyl-[acyl-carrier protein] reductase: BTHE68_33300, BTHE68_51390, fabG_9.
- (3R)-3-Hydroxyoctadecanoyl-[acyl-carrier protein] <=> (2E)-Octadecenoyl-[acp]. (3R)-3-Hydroxyoctadecanoyl-[acyl-carrier protein] <=> (2E)-Octadecenoyl-[acp] + H2O (R07764, EC 2.3.1.-, 4.2.1.-). Catalysed by 3-hydroxyacyl-[acyl-carrier-protein] dehydratase: fabZ.
- (2E)-Octadecenoyl-[acp] <=> Octadecanoyl-[acyl-carrier protein]. (2E)-Octadecenoyl-[acp] + NADH + H+ <=> Octadecanoyl-[acyl-carrier protein] + NAD+ (R07765, EC 1.3.1.9). Catalysed by enoyl-[acyl-carrier protein] reductase I: fabI_1, fabI_2.
- CoA <=> Acyl-carrier protein. CoA + Apo-[acyl-carrier protein] <=> Adenosine 3',5'-bisphosphate + Acyl-carrier protein (R01625, EC 2.7.8.7). Catalysed by holo-[acyl-carrier protein] synthase: acpS (BTHE68_17710).
- Poly-beta-hydroxybutyrate <=> (R)-3-((R)-3-Hydroxybutanoyloxy)butanoate. Poly-beta-hydroxybutyrate + H2O <=> Poly[(R)-3-hydroxybutanoate]x + (R)-3-((R)-3-Hydroxybutanoyloxy)butanoate (R05118, EC 3.1.1.75). Catalysed by poly(3-hydroxybutyrate) depolymerase: phaZ (BTHE68_08140).
- 3-Oxopropanoate <=> beta-Alanine. beta-Alanine + 2-Oxoglutarate <=> 3-Oxopropanoate + L-Glutamate (R00908, EC 2.6.1.19). Catalysed by 4-aminobutyrate aminotransferase: gabT.
- 2-Chloro-3-oxoadipate <=> 2,5-Dichloro-4-oxohex-2-enedioate. 2,5-Dichloro-4-oxohex-2-enedioate + 2 NADH + 2 H+ <=> 2-Chloro-3-oxoadipate + Hydrochloric acid + 2 NAD+ (R06848, EC 1.3.1.32). Catalysed by maleylacetate reductase: macA_1 (BTHE68_53810), macA_2 (BTHE68_62760).
- Fumarate <=> L-Aspartate. L-Aspartate <=> Fumarate + Ammonia (R00490, EC 4.3.1.1). Catalysed by aspartate ammonia-lyase: aspA_1 (BTHE68_42930), aspA_2 (BTHE68_46400).
- L-Glutamate <=> L-Glutamine. L-Glutamine + H2O <=> L-Glutamate + Ammonia (R00256, EC 6.3.5.5). Catalysed by carbamoyl-phosphate synthase large subunit: carB; carbamoyl-phosphate synthase small subunit: carA.
- L-Glutamate <=> D-Glutamate (R00260, EC 5.1.1.3). Catalysed by glutamate racemase: murI (BTHE68_09360).
- 2-Oxoglutarate <=> L-Glutamate. 2 L-Glutamate + NADP+ <=> L-Glutamine + 2-Oxoglutarate + NADPH + H+ (R00114, EC 1.4.1.13). Catalysed by glutamate synthase (NADPH) large chain: glt1; glutamate synthase (NADPH) small chain: gltD.
- L-Glutamate <=> (S)-1-Pyrroline-5-carboxylate. (S)-1-Pyrroline-5-carboxylate + NAD+ + 2 H2O <=> L-Glutamate + NADH + H+ (R00707, EC 1.2.1.88). Catalysed by RHH-type transcriptional regulator, proline utilization regulon repressor / proline dehydrogenase / delta 1-pyrroline-5-carboxylate dehydrogenase: putA.
- 2-Oxoglutarate <=> L-Glutamate. L-Glutamate + NAD+ + H2O <=> 2-Oxoglutarate + Ammonia + NADH + H+ (R00243, EC 1.4.1.2, 1.4.1.3). Catalysed by glutamate dehydrogenase (NAD(P)+): gdhA; glutamate dehydrogenase: BTHE68_30660.
- Glyoxylate <=> 2-Hydroxy-3-oxopropanoate. 2 Glyoxylate <=> 2-Hydroxy-3-oxopropanoate + CO2 (R00013, EC 4.1.1.47). Catalysed by tartronate-semialdehyde synthase: gcl (BTHE68_11720).
- 2-Hydroxy-3-oxopropanoate <=> 2-Dehydro-3-deoxy-D-glucarate. 2-Hydroxy-3-oxopropanoate + Pyruvate <=> 2-Dehydro-3-deoxy-D-glucarate (R03277, EC 4.1.2.20). Catalysed by 2-dehydro-3-deoxyglucarate aldolase: garL (BTHE68_24040).
- L-erythro-4-Hydroxyglutamate <=> L-1-Pyrroline-3-hydroxy-5-carboxylate. L-1-Pyrroline-3-hydroxy-5-carboxylate + NAD+ + 2 H2O <=> L-erythro-4-Hydroxyglutamate + NADH + H+ (R04444, EC 1.2.1.88). Catalysed by RHH-type transcriptional regulator, proline utilization regulon repressor / proline dehydrogenase / delta 1-pyrroline-5-carboxylate dehydrogenase: putA.
- L-erythro-4-Hydroxyglutamate <=> L-1-Pyrroline-3-hydroxy-5-carboxylate. L-1-Pyrroline-3-hydroxy-5-carboxylate + NADP+ + 2 H2O <=> L-erythro-4-Hydroxyglutamate + NADPH + H+ (R04445, EC 1.2.1.88). Catalysed by RHH-type transcriptional regulator, proline utilization regulon repressor / proline dehydrogenase / delta 1-pyrroline-5-carboxylate dehydrogenase: putA.
- L-erythro-4-Hydroxyglutamate <=> L-4-Hydroxyglutamate semialdehyde. L-erythro-4-Hydroxyglutamate + NADH + H+ <=> L-4-Hydroxyglutamate semialdehyde + NAD+ + H2O (R05051, EC 1.2.1.88). Catalysed by RHH-type transcriptional regulator, proline utilization regulon repressor / proline dehydrogenase / delta 1-pyrroline-5-carboxylate dehydrogenase: putA.
- (4R)-4-Hydroxy-2-oxoglutarate <=> L-erythro-4-Hydroxyglutamate. D-Aspartate + (4R)-4-Hydroxy-2-oxoglutarate <=> Oxaloacetate + L-erythro-4-Hydroxyglutamate (R05053, EC 2.6.1.21). Catalysed by D-alanine transaminase: BTHE68_01640.
- Glyoxylate <=> Glycolate. Glycolate + Acceptor <=> Glyoxylate + Reduced acceptor (R00476, EC 1.1.99.14). Catalysed by glycolate dehydrogenase FAD-linked subunit: BTHE68_59100; glycolate dehydrogenase FAD-binding subunit: glcE_1, glcE_2, glcE_3; glycolate dehydrogenase iron-sulfur subunit: glcF_1, BTHE68_40730, glcF_2.
- L-Serine + Glyoxylate <=> Glycine + Hydroxypyruvate. L-Serine + Pyruvate <=> Hydroxypyruvate + L-Alanine (R00585, EC 2.6.1.51). Catalysed by alanine-glyoxylate transaminase / serine-glyoxylate transaminase / serine-pyruvate transaminase: BTHE68_40390.
- Glycolaldehyde <=> Glycolate. Glycolaldehyde + NAD+ + H2O <=> Glycolate + NADH + H+ (R01333, EC 1.2.1.21). Catalysed by lactaldehyde dehydrogenase / glycolaldehyde dehydrogenase: BTHE68_63850.
- Pyridoxine <=> Pyridoxine phosphate. ATP + Pyridoxine <=> ADP + Pyridoxine phosphate (R01909, EC 2.7.1.35). Catalysed by pyridoxine kinase: pdxY (BTHE68_31970).
- Hydroxypyruvate <=> 2-Hydroxy-3-oxopropanoate (R01394, EC 5.3.1.22). Catalysed by hydroxypyruvate isomerase: hyi_1 (BTHE68_11710).
- Glycine <=> L-2-Amino-3-oxobutanoic acid. Acetyl-CoA + Glycine <=> CoA + L-2-Amino-3-oxobutanoic acid (R00371, EC 2.3.1.29). Catalysed by glycine C-acetyltransferase: kbl (BTHE68_41760).
- L-Threonine <=> L-2-Amino-3-oxobutanoic acid. L-Threonine + NAD+ <=> L-2-Amino-3-oxobutanoic acid + NADH + H+ (R01465, EC 1.1.1.103). Catalysed by threonine 3-dehydrogenase: tdh (BTHE68_41750).
- alpha-Aminopropiononitrile <=> Alanine. alpha-Aminopropiononitrile + 2 H2O <=> Alanine + Ammonia (R03542, EC 3.5.5.1). Catalysed by nitrilase: BTHE68_46750.
- gamma-Amino-gamma-cyanobutanoate <=> Glutamate. gamma-Amino-gamma-cyanobutanoate + 2 H2O <=> Glutamate + Ammonia (R01887, EC 3.5.5.1). Catalysed by nitrilase: BTHE68_46750.
- L-Aspartate <=> D-Aspartate (R00491, EC 5.1.1.13). Catalysed by aspartate racemase: BTHE68_46410.
- Acetaldehyde <=> Acetate. Acetaldehyde + NAD+ + H2O <=> Acetate + NADH + H+ (R00710, EC 1.2.1.3). Catalysed by aldehyde dehydrogenase (NAD+): BTHE68_55240.
- Phosphonoacetate <=> Acetate. Phosphonoacetate + H2O <=> Acetate + Orthophosphate (R00318, EC 3.11.1.2). Catalysed by phosphonoacetate hydrolase: phnA (BTHE68_47450).
- Methylphosphonate <=> alpha-D-Ribose 1-methylphosphonate 5-triphosphate. ATP + Methylphosphonate <=> alpha-D-Ribose 1-methylphosphonate 5-triphosphate + Adenine (R10185, EC 2.7.8.37). Catalysed by alpha-D-ribose 1-methylphosphonate 5-triphosphate synthase subunit PhnL: phnL (BTHE68_38110); alpha-D-ribose 1-methylphosphonate 5-triphosphate synthase subunit PhnH: phnH (BTHE68_38150); alpha-D-ribose 1-methylphosphonate 5-triphosphate synthase subunit PhnG: phnG (BTHE68_38160).
- alpha-D-Ribose 1-methylphosphonate 5-triphosphate <=> alpha-D-Ribose 1-methylphosphonate 5-phosphate. alpha-D-Ribose 1-methylphosphonate 5-triphosphate + H2O <=> alpha-D-Ribose 1-methylphosphonate 5-phosphate + Diphosphate (R10186, EC 3.6.1.63). Catalysed by alpha-D-ribose 1-methylphosphonate 5-triphosphate diphosphatase: phnM (BTHE68_38100).
- D-Ribose 1,5-bisphosphate <=> 5-Phospho-alpha-D-ribose 1-diphosphate. D-Ribose 1,5-bisphosphate + ATP <=> 5-Phospho-alpha-D-ribose 1-diphosphate + ADP (R06836, EC 2.7.4.23). Catalysed by ribose 1,5-bisphosphokinase: phnN (BTHE68_38190).
- (S)-Lactate <=> Lactoyl-CoA. Lactoyl-CoA + Propanoate <=> (S)-Lactate + Propanoyl-CoA (R01449, EC 2.8.3.1). Catalysed by propionate CoA-transferase: BTHE68_46000.
- Methylglyoxal <=> Pyruvate. Methylglyoxal + NAD+ + H2O <=> Pyruvate + NADH + H+ (R00203, EC 1.2.1.22). Catalysed by lactaldehyde dehydrogenase / glycolaldehyde dehydrogenase: BTHE68_63850.
- Pyruvate <=> (R)-Lactate. (R)-Lactate + 2 Ferricytochrome c <=> Pyruvate + 2 Ferrocytochrome c + 2 H+ (R00197, EC 1.1.2.4). Catalysed by D-lactate dehydrogenase (cytochrome): BTHE68_03620.
- Acetyl phosphate <=> Acetate. Acetyl phosphate + H2O <=> Acetate + Orthophosphate (R00317, EC 3.6.1.7). Catalysed by acylphosphatase: acyP (BTHE68_38990).
- Pyruvate <=> Acetyl-CoA. Pyruvate + CoA + NAD+ <=> Acetyl-CoA + CO2 + NADH + H+ (R00209, EC 1.2.1.104). Catalysed by pyruvate dehydrogenase E1 component: BTHE68_35530; dihydrolipoyl dehydrogenase: odhL_1.
- Pyruvate <=> (R)-Lactate. (R)-Lactate + NAD+ <=> Pyruvate + NADH + H+ (R00704, EC 1.1.1.28). Catalysed by D-lactate dehydrogenase (quinone): dld_1 (BTHE68_39470), dld_2 (BTHE68_51750).
- Pyruvate <=> L-Cysteine. L-Cysteine + H2O <=> Hydrogen sulfide + Pyruvate + Ammonia (R00782, EC 4.4.1.13). Catalysed by cysteine-S-conjugate beta-lyase: metC_1, metC_2.
- L-Cystine <=> Thiocysteine. L-Cystine + H2O <=> Pyruvate + Ammonia + Thiocysteine (R02408, EC 4.4.1.13). Catalysed by cysteine-S-conjugate beta-lyase: metC_1, metC_2.
- Pyruvate <=> D-Alanine. D-Alanine + 2-Oxoglutarate <=> Pyruvate + D-Glutamate (R01148, EC 2.6.1.21). Catalysed by D-alanine transaminase: BTHE68_01640.
- D-Alanine <=> D-Alanyl-D-alanine. ATP + 2 D-Alanine <=> ADP + Orthophosphate + D-Alanyl-D-alanine (R01150, EC 6.3.2.4). Catalysed by D-alanine-D-alanine ligase: ddl (BTHE68_21770).
- Pyruvate <=> D-Alanine. D-Amino acid + Pyruvate <=> 2-Oxo acid + D-Alanine (R01344, EC 2.6.1.21). Catalysed by D-alanine transaminase: BTHE68_01640.
- 3-Sulfino-L-alanine <=> Sulfur dioxide. 3-Sulfino-L-alanine <=> L-Alanine + Sulfur dioxide (R00863, EC 4.1.1.12). Catalysed by aspartate 4-decarboxylase: asdA (BTHE68_59450).
- L-Cysteine + [Enzyme]-cysteine <=> [Enzyme]-S-sulfanylcysteine. [Enzyme]-cysteine + L-Cysteine <=> [Enzyme]-S-sulfanylcysteine + L-Alanine (R07460, EC 2.8.1.7). Catalysed by cysteine desulfurase: iscS_1 (BTHE68_15290), iscS_2 (BTHE68_55080).
- Taurine <=> Sulfoacetaldehyde. Taurine + H2O + 2 Ferricytochrome c <=> Sulfoacetaldehyde + Ammonia + 2 Ferrocytochrome c + 2 H+ (R01685, EC 1.4.2.-). Catalysed by taurine dehydrogenase small subunit: BTHE68_54350; taurine dehydrogenase large subunit: tauD_2 (BTHE68_54340).
